Nitrogen cycle - Klebsiella pneumoniae 30660/NJST258_1
KEGG pathway kpa01310
Organism: Klebsiella pneumoniae 30660/NJST258_1 (Prokaryotes > Bacteria > Enterobacteria > Klebsiella)
Derived from the reference map by orthology, which does not show that the pathway is active here.
Class: Pathway map

## Dissimilatory nitrate reduction, nitrate => ammonia (module M00530, complete in this genome)
1. Nitrate => Nitrite. Nitrite + Acceptor + H2O <=> Nitrate + Reduced acceptor (R00798, EC 1.7.99.-). Catalysed by nitrate reductase / nitrite oxidoreductase, alpha subunit: KPNJ1_02233, KPNJ1_02597; nitrate reductase / nitrite oxidoreductase, beta subunit: KPNJ1_02234, KPNJ1_02596; assimilatory nitrate reductase catalytic subunit: KPNJ1_02226; nitrate reductase gamma subunit: KPNJ1_02236, KPNJ1_02594. Alternatively: Nitrate + Hydroquinone <=> Nitrite + Quinone + H2O (R09497, EC 1.7.5.1). Catalysed by nitrate reductase / nitrite oxidoreductase, alpha subunit: KPNJ1_02233, KPNJ1_02597; nitrate reductase / nitrite oxidoreductase, beta subunit: KPNJ1_02234, KPNJ1_02596; nitrate reductase gamma subunit: KPNJ1_02236, KPNJ1_02594.
2. Nitrite => Ammonia. Ammonia + 3 NAD+ + 2 H2O <=> Nitrite + 3 NADH + 3 H+ (R00787, EC 1.7.1.15, 1.7.1.4). Catalysed by nitrite reductase [NAD(P)H]: KPNJ1_02225; nitrite reductase (NADH) large subunit: KPNJ1_00384; nitrite reductase (NADH) small subunit: KPNJ1_00383.

## Modules complete in this genome
* Assimilatory nitrate reduction, nitrate => ammonia (M00531)
* Dissimilatory nitrate reduction, nitrate => ammonia (M00530)
